Folate biosynthesis in Acidovorax ebreus (strain TPSY)
Subsystem of Path2Models BMID000000141422, a genome-scale metabolic model of Acidovorax ebreus (strain TPSY). It holds 26 reactions and 25 genes.
The model assigns no subsystems; reactions are grouped by the KEGG pathway of their KEGG reaction, so a group may be only a fragment of its pathway. Arrows are two-way because the pipeline did not curate directions.

1. dihydrofolate:NAD+ oxidoreductase (MNXR14999_i), EC 1.5.1.3
   H(+) + NADH(2-) + folate ⇌ dihydrofolate(2-) + NAD(+)  (intracellular)
   Genes: Dtpsy_1115

2. 5,6,7,8-tetrahydrofolate:NAD+ oxidoreductase (MNXR14705_i), EC 1.5.1.3
   H(+) + NADH(2-) + dihydrofolate(2-) ⇌ (6S)-5,6,7,8-tetrahydrofolate + NAD(+)  (intracellular)
   Genes: Dtpsy_1115

3. 5,6,7,8-tetrahydrofolate:NAD+ oxidoreductase (MNXR14706_i), EC 1.5.1.3
   2 H(+) + 2 NADH(2-) + folate ⇌ (6S)-5,6,7,8-tetrahydrofolate + 2 NAD(+)  (intracellular)
   Genes: Dtpsy_1115

4. 5,6,7,8-tetrahydrofolate:NADP+ oxidoreductase (MNXR1561_i), EC 1.5.1.3
   H(+) + dihydrofolate(2-) + NADPH ⇌ NADP(+) + (6S)-5,6,7,8-tetrahydrofolate  (intracellular)
   Genes: Dtpsy_1115 or MetaCyc_GHOO_1131_MONOMER

5. dihydrofolate:NADP+ oxidoreductase (MNXR2269_i), EC 1.5.1.3
   H(+) + NADPH + folate ⇌ dihydrofolate(2-) + NADP(+)  (intracellular)
   Genes: Dtpsy_1115

6. 7,8-dihydropteroate:L-glutamate ligase (ADP-forming) (MNXR32670_i), EC 6.3.2.12, 6.3.2.17
   H(+) + dihydrofolate(2-) + ADP + phosphate ⇌ ATP + L-glutamate + 7,8-dihydropteroate  (intracellular)
   Genes: Dtpsy_2229 or MetaCyc_GHOO_2269_MONOMER

7. 2-amino-4-hydroxy-6-hydroxymethyl-7,8-dihydropteridine-diphosphate:4-aminobenzoate 2-amino-4-hydroxydihydropteridine-6-methenyltransferase (MNXR55231_i), EC 2.5.1.15
   2-Amino-4-hydroxy-6-hydroxymethyl-7,8-dihydropteridine diphosphate + 4-aminobenzoate ⇌ diphosphate(3-) + 7,8-dihydropteroate  (intracellular)
   Genes: Dtpsy_1476 or MetaCyc_GHOO_1501_MONOMER

8. 2-amino-4-hydroxy-6-hydroxymethyl-7,8-dihydropteridine:4-aminobenzoate 2-amino-4-hydroxydihydropteridine-6-methenyltransferase (MNXR1587_i), EC 2.5.1.15
   H2O + 7,8-dihydropteroate ⇌ 4-aminobenzoate + 2-amino-6-(hydroxymethyl)-7,8-dihydropteridin-4-ol  (intracellular)
   Genes: Dtpsy_1476

9. ATP:2-amino-4-hydroxy-6-hydroxymethyl-7,8-dihydropteridine 6'-pyrophosphotransferase (MNXR55638_i), EC 2.7.6.3
   H(+) + 2-Amino-4-hydroxy-6-hydroxymethyl-7,8-dihydropteridine diphosphate + AMP ⇌ ATP + 2-amino-6-(hydroxymethyl)-7,8-dihydropteridin-4-ol  (intracellular)
   Genes: Dtpsy_2417 or MetaCyc_GHOO_2460_MONOMER

10. 2-amino-4-hydroxy-6-(D-erythro-1,2,3-trihydroxypropyl)-7,8-dihydropteridine glycolaldehyde-lyase (MNXR1567_i), EC 4.1.2.25
   7,8-dihydroneopterin ⇌ glycolaldehyde + 2-amino-6-(hydroxymethyl)-7,8-dihydropteridin-4-ol  (intracellular)
   Genes: Dtpsy_0506 or Dtpsy_0507 or MetaCyc_GHOO_508_MONOMER or MetaCyc_GHOO_509_MONOMER

11. 4-amino-4-deoxychorismate pyruvate-lyase (MNXR467_i), EC 4.1.3.38
   H(+) + pyruvate + 4-aminobenzoate ⇌ 4-amino-4-deoxychorismate(1-)  (intracellular)
   Genes: Dtpsy_2819 or MetaCyc_GHOO_2021_MONOMER

12. chorismate:L-glutamine aminotransferase (MNXR30623_i), EC 2.6.1.85
   chorismate(2-) + L-glutamine zwitterion ⇌ 4-amino-4-deoxychorismate(1-) + L-glutamate  (intracellular)
   Genes: Dtpsy_2819 or MetaCyc_GHOO_2864_MONOMER

13. Tetrahydrofolyl-[Glu](n):L-glutamate gamma-ligase (ADP-forming) (MNXR36005_i), EC 6.3.2.17
   Tetrahydrofolyl-[Glu](n) + ATP + L-glutamate ⇌ Tetrahydrofolyl-[Glu](n) + ADP + phosphate  (intracellular)
   Genes: Dtpsy_2229

14. Tetrahydrofolate:L-glutamate gamma-ligase (ADP-forming) (MNXR55940_i), EC 6.3.2.17
   ATP + (6S)-5,6,7,8-tetrahydrofolate + L-glutamate ⇌ a tetrahydrofolate-glutamate + ADP + phosphate  (intracellular)
   Genes: Dtpsy_2229

15. GTP 8,9-lyase (cyclic pyranopterin monophosphate-forming) (MNXR61132_i), EC 4.1.99.18
   H2O + GTP ⇌ diphosphate(3-) + cyclic pyranopterin monophosphate hydrate  (intracellular)
   Genes: Dtpsy_1969 or Dtpsy_3384

16. R09395 (MNXR61133_i)
   cyclic pyranopterin monophosphate hydrate + 2 a sulfur acceptor ⇌ Molybdopterin  (intracellular)
   Genes: Dtpsy_2551 or Dtpsy_2555

17. R04638 (MNXR1717_i), EC 3.6.1.-, 3.6.1.n4
   H2O + 7,8-dihydroneopterin 3'-triphosphate(4-) ⇌ H(+) + diphosphate(3-) + 7,8-dihydroneopterin 3'-phosphate(2-)  (intracellular)

18. R04621 (MNXR1716_i), EC 3.6.1.-
   phosphate + 7,8-dihydroneopterin ⇌ 7,8-dihydroneopterin 3'-phosphate(2-) + H2O  (intracellular)

19. 5,6,7,8-tetrahydrofolate:NADP+ oxidoreductase (MNXR14707_i), EC 1.5.1.3
   2 H(+) + 2 NADPH + folate ⇌ 2 NADP(+) + (6S)-5,6,7,8-tetrahydrofolate  (intracellular)
   Genes: Dtpsy_1115

20. 7-aminomethyl-7-carbaguanine:NADP+ oxidoreductase (MNXR8748_i), EC 1.7.1.13
   3 H(+) + 7-cyano-7-deazaguanine + 2 NADPH ⇌ 7-ammoniomethyl-7-deazaguanine + 2 NADP(+)  (intracellular)
   Genes: Dtpsy_2647 or MetaCyc_GHOO_2690_MONOMER

21. 2-Amino-4-hydroxy-6-(erythro-1,2,3-trihydroxypropyl) dihydropteridine triphosphate hydrolase (MNXR59688_i), EC 3.5.4.16
   H(+) + H2O + 7,8-dihydroneopterin 3'-triphosphate(4-) ⇌ 2,5-Diamino-6-(5'-triphosphoryl-3',4'-trihydroxy-2'-oxopentyl)- amino-4-oxopyrimidine  (intracellular)
   Genes: Dtpsy_0808

22. 2,5-Diaminopyrimidine nucleoside triphosphate mutase (MNXR59765_i), EC 3.5.4.16
   H(+) + triaminopyrimidine triphosphate ⇌ 2,5-Diamino-6-(5'-triphosphoryl-3',4'-trihydroxy-2'-oxopentyl)- amino-4-oxopyrimidine  (intracellular)
   Genes: Dtpsy_0808

23. GTP 8,9-hydrolase (MNXR59148_i), EC 3.5.4.16
   H(+) + H2O + GTP ⇌ Formamidopyrimidine nucleoside triphosphate  (intracellular)
   Genes: Dtpsy_0808

24. formamidopyrimidine nucleoside triphosphate amidohydrolase (MNXR59764_i), EC 3.5.4.16
   H2O + Formamidopyrimidine nucleoside triphosphate ⇌ 2 H(+) + formate + triaminopyrimidine triphosphate  (intracellular)
   Genes: Dtpsy_0808

25. 2-Amino-4-hydroxy-6-(erythro-1,2,3-trihydroxypropyl) dihydropteridine triphosphate phosphohydrolase (alkaline optimum) (MNXR603_i), EC 3.1.3.1
   3 H2O + 7,8-dihydroneopterin 3'-triphosphate(4-) ⇌ 2 H(+) + 3 phosphate + 7,8-dihydroneopterin  (intracellular)
   Genes: Dtpsy_1077 or Dtpsy_2905

26. 7-carboxy-7-carbaguanine:ammonia ligase (ADP-forming) (MNXR19155_i), EC 6.3.4.20
   H(+) + H2O + 7-cyano-7-deazaguanine + ADP + phosphate ⇌ NH4(+) + ATP + 7-carboxy-7-deazaguanine  (intracellular)
   Genes: Dtpsy_2234